Folate biosynthesis in Lactobacillus sp. UMNPBX7
Subsystem of Lactobacillus sp. UMNPBX7 (Tjmoutinho/Lactobacillus), a genome-scale metabolic model of Lactobacillus sp. UMNPBX7. It holds 10 reactions and 6 genes.
The model file names no subsystems; reactions are grouped by the subsystem or pathway that their identifiers have in BiGG, VMH, KEGG or MetaCyc, so a group may be only a fragment of its pathway.

1. 2-amino-4-hydroxy-6-(D-erythro-1,2,3-trihydroxypropyl)-7,8-dihydropteridine glycolaldehyde-lyase (rxn02504_c), EC 4.1.2.25
   Dihydroneopterin <-> Glycolaldehyde + 6-hydroxymethyl dihydropterin  (cytosol)
   Genes: 2042040_._3_._peg_._1817

2. ATP:2-amino-4-hydroxy-6-hydroxymethyl-7,8-dihydropteridine 6'-pyrophosphotransferase (rxn02503_c), EC 2.7.6.3
   ATP + 6-hydroxymethyl dihydropterin <-> AMP + H+ + 2-Amino-4-hydroxy-6-hydroxymethyl-7-8-dihydropteridinediphosphate  (cytosol)
   Genes: 2042040_._3_._peg_._1816

3. 2-amino-4-hydroxy-6-hydroxymethyl-7,8-dihydropteridine-diphosphate:4-aminobenzoate 2-amino-4-hydroxydihydropteridine-6-methenyltransferase (rxn02201_c), EC 2.5.1.15
   ABEE + 2-Amino-4-hydroxy-6-hydroxymethyl-7-8-dihydropteridinediphosphate -> PPi + H+ + Dihydropteroate  (cytosol)
   Genes: 2042040_._3_._peg_._1812

4. 2-amino-4-hydroxy-6-hydroxymethyl-7,8-dihydropteridine:4-aminobenzoate 2-amino-4-hydroxydihydropteridine-6-methenyltransferase (rxn02200_c), EC 2.5.1.15
   ABEE + 6-hydroxymethyl dihydropterin <-> H2O + Dihydropteroate  (cytosol)
   Genes: 2042040_._3_._peg_._1812

5. 7,8-dihydropteroate:L-glutamate ligase (ADP-forming) (rxn01603_c), EC 6.3.2.12, 6.3.2.17
   ATP + L-Glutamate + Dihydropteroate -> ADP + Phosphate + H+ + Dihydrofolate  (cytosol)
   Genes: (2042040_._3_._peg_._1814 or 2042040_._3_._peg_._2048) and (2042040_._3_._peg_._1814 or 2042040_._3_._peg_._2048)

6. GTP 8,9-hydrolase (rxn00302_c), EC 3.5.4.16
   H2O + GTP -> Formamidopyrimidine nucleoside triphosphate  (cytosol)
   Genes: 2042040_._3_._peg_._1815

7. formamidopyrimidine nucleoside triphosphate amidohydrolase (rxn03419_c), EC 3.5.4.16
   H2O + Formamidopyrimidine nucleoside triphosphate <-> Formate + H+ + 2,5-Diaminopyrimidine nucleoside triphosphate  (cytosol)
   Genes: 2042040_._3_._peg_._1815

8. 2,5-Diaminopyrimidine nucleoside triphosphate mutase (rxn03421_c), EC 3.5.4.16
   2,5-Diaminopyrimidine nucleoside triphosphate <-> 2,5-Diamino-6-(5'-triphosphoryl-3',4'-trihydroxy-2'-oxopentyl)- amino-4-oxopyrimidine  (cytosol)
   Genes: 2042040_._3_._peg_._1815

9. 2-Amino-4-hydroxy-6-(erythro-1,2,3-trihydroxypropyl) dihydropteridine triphosphate hydrolase (rxn03174_c), EC 3.5.4.16
   2,5-Diamino-6-(5'-triphosphoryl-3',4'-trihydroxy-2'-oxopentyl)- amino-4-oxopyrimidine -> H2O + 7,8-Dihydroneopterin 3'-triphosphate  (cytosol)
   Genes: 2042040_._3_._peg_._1815

10. Tetrahydrofolate:L-glutamate gamma-ligase (ADP-forming) (rxn00689_c), EC 6.3.2.17
   ATP + L-Glutamate + Tetrahydrofolate -> ADP + Phosphate + H+ + THF-L-glutamate  (cytosol)
   Genes: (2042040_._3_._peg_._1814 or 2042040_._3_._peg_._2048) and (2042040_._3_._peg_._1814 or 2042040_._3_._peg_._2048)

Genes: 2042040_._3_._peg_._1812, 2042040_._3_._peg_._1817, 2042040_._3_._peg_._1815, 2042040_._3_._peg_._1816, 2042040_._3_._peg_._1814, 2042040_._3_._peg_._2048